Gut microbiome atlas model msp_0677c: Porphyrin and chlorophyll metabolism
Organism: Slackia exigua (metagenomic species pangenome msp_0677c)
11 reactions.
The model file names no subsystems; reactions are grouped by the subsystem or pathway that their identifiers have in BiGG, VMH, KEGG or MetaCyc, so a group may be only a fragment of its pathway.

1. 5-Aminolevulinate hydro-lyase(adding 5-aminolevulinate and, EC 4.2.1.24
   2 5-Aminolevulinate → 2 H2O + H+ + Porphobilinogen  (cytosol)

2. Porphobilinogen ammonia-lyase (polymerizing), EC 2.5.1.61, 4.3.1.8
   H2O + 4 Porphobilinogen → 4 NH3 + Hydroxymethylbilane  (cytosol)

3. Hydroxymethylbilane hydro-lyase(cyclizing), EC 4.2.1.75
   Hydroxymethylbilane ⇌ H2O + UroporphyrinogenIII  (cytosol)

4. S-Adenosyl-L-methionine:uroporphyrin-III C-methyltransferase, EC 2.1.1.107
   2 S-Adenosyl-L-methionine + UroporphyrinogenIII ⇌ 2 S-Adenosyl-homocysteine + 2 H+ + Precorrin 2  (cytosol)

5. (S)-4-Amino-5-oxopentanoate 4,5-aminomutase, EC 5.4.3.8
   5-Aminolevulinate ⇌ L-Glutamate1-semialdehyde  (cytosol)

6. L-glutamate-semialdehyde: NADP+, EC 1.2.1.70
   NADPH + H+ + L-Glutamyl-tRNA-Glu ⇌ NADP + L-Glutamate1-semialdehyde + tRNA-Glu  (cytosol)

7. L-Glutamate:tRNA(Glu) ligase (AMP-forming), EC 6.1.1.17, 6.1.1.24
   ATP + L-Glutamate + H+ + tRNA-Glu → PPi + AMP + L-Glutamyl-tRNA-Glu  (cytosol)

8. S-Adenosyl-L-methionine:uroporphyrin-III C-methyltransferase, EC 4.99.1.4
   2 H+ + Siroheme → Sirohydrochlorin + Fe2+  (cytosol)

9. S-Adenosyl-L-methionine:uroporphyrin-III C-methyltransferase, EC 1.3.1.76, 2.1.1.107
   NADH + H+ + Sirohydrochlorin → NAD + Precorrin 2  (cytosol)

10. Protoporphyrin ferro-lyase, EC 4.99.1.1
   Protoporphyrin + Fe2+ → Heme + 2 H+  (cytosol)

11. coproporphyrinogen-III:S-adenosyl-L-methionine, EC 1.3.99.22
   2 S-Adenosyl-L-methionine + CoproporphyrinogenIII ⇌ 2 CO2 + 2 L-Methionine + ProtoporphyrinogenIX + 2 5'-Deoxyadenosine  (cytosol)